A KEGG organism pathway
Organism: Klebsiella grimontii (Prokaryotes > Bacteria > Enterobacteria > Klebsiella) (part 3 of 3)
Derived from the reference map by orthology, which does not show that the pathway is active here.

Further reactions:
* Ethanol <=> Acetaldehyde. Ethanol + NAD+ <=> Acetaldehyde + NADH + H+ (R00754, EC 1.1.1.1). Catalysed by alcohol dehydrogenase: fucO (JJJ10_27200); S-(hydroxymethyl)glutathione dehydrogenase / alcohol dehydrogenase: JJJ10_15090; alcohol dehydrogenase: eutG (JJJ10_07565); acetaldehyde dehydrogenase / alcohol dehydrogenase: adhE; alcohol dehydrogenase, propanol-preferring: adhP (JJJ10_14565).
* D-Fructose 1-phosphate <=> Glycerone phosphate. D-Fructose 1-phosphate <=> Glycerone phosphate + D-Glyceraldehyde (R02568, EC 4.1.2.13). Catalysed by fructose-bisphosphate aldolase, class II: JJJ10_00495, JJJ10_00500, fbaA, JJJ10_27300; fructose-bisphosphate aldolase, class I: fbaB.
* D-Glucose 1-phosphate <=> alpha-D-Glucose. D-Glucose 1-phosphate + H2O <=> alpha-D-Glucose + Orthophosphate (R00947, EC 3.1.3.10). Catalysed by glucose-1-phosphatase: agp (JJJ10_17570); glucose-1-phosphatase: yihX (JJJ10_27420).
* alpha-D-Glucose <=> beta-D-Glucose (R01602, EC 5.1.3.3). Catalysed by aldose 1-epimerase: galM (JJJ10_19365), JJJ10_27450.
* beta-D-Glucose <=> beta-D-Glucose 6-phosphate. ATP + beta-D-Glucose <=> ADP + beta-D-Glucose 6-phosphate (R01600, EC 2.7.1.2). Catalysed by glucokinase: glk (JJJ10_07830).
* alpha-D-Glucose <=> alpha-D-Glucose 6-phosphate. ATP + alpha-D-Glucose <=> ADP + alpha-D-Glucose 6-phosphate (R01786, EC 2.7.1.2). Catalysed by glucokinase: glk.
* D-Glucose 1-phosphate <=> alpha-D-Glucose 6-phosphate (R00959, EC 5.4.2.2). Catalysed by phosphoglucomutase: pgm (JJJ10_19770).
* Butanal <=> Butanoyl-CoA. Butanal + CoA + NAD+ <=> Butanoyl-CoA + NADH + H+ (R01172, EC 1.2.1.10). Catalysed by acetaldehyde dehydrogenase (acetylating): JJJ10_24460; acetaldehyde dehydrogenase / alcohol dehydrogenase: adhE; acetaldehyde dehydrogenase: JJJ10_12075.
* myo-Inositol <=> 2,4,6/3,5-Pentahydroxycyclohexanone. myo-Inositol + NAD+ <=> 2,4,6/3,5-Pentahydroxycyclohexanone + NADH + H+ (R01183, EC 1.1.1.18). Catalysed by myo-inositol 2-dehydrogenase / D-chiro-inositol 1-dehydrogenase: JJJ10_20810, JJJ10_24785.
* 2,4,6/3,5-Pentahydroxycyclohexanone <=> 3D-3,5/4-Trihydroxycyclohexane-1,2-dione. 2,4,6/3,5-Pentahydroxycyclohexanone <=> 3D-3,5/4-Trihydroxycyclohexane-1,2-dione + H2O (R02782, EC 4.2.1.44). Catalysed by inosose dehydratase: JJJ10_14320, iolE (JJJ10_24775).
* 3D-3,5/4-Trihydroxycyclohexane-1,2-dione <=> 5-Deoxy-D-glucuronate. 3D-3,5/4-Trihydroxycyclohexane-1,2-dione + H2O <=> 5-Deoxy-D-glucuronate (R08603, EC 3.7.1.22). Catalysed by 3D-(3,5/4)-trihydroxycyclohexane-1,2-dione acylhydrolase (decyclizing): iolD (JJJ10_24790).
* 5-Deoxy-D-glucuronate <=> 2-Deoxy-5-keto-D-gluconic acid (R08503, EC 5.3.1.30). Catalysed by 5-deoxy-glucuronate isomerase: iolB (JJJ10_24805).
* 2-Deoxy-5-keto-D-gluconic acid <=> 2-Deoxy-5-keto-D-gluconic acid 6-phosphate. 2-Deoxy-5-keto-D-gluconic acid + ATP <=> 2-Deoxy-5-keto-D-gluconic acid 6-phosphate + ADP (R05661, EC 2.7.1.92). Catalysed by 5-dehydro-2-deoxygluconokinase: iolC (JJJ10_24795).
* Benzoyl phosphate <=> Benzoate. Benzoyl phosphate + H2O <=> Benzoate + Orthophosphate (R01421, EC 3.6.1.7). Catalysed by acylphosphatase: yccX (JJJ10_18170).
* D-Glucuronate <=> D-Fructuronate (R01482, EC 5.3.1.12). Catalysed by glucuronate isomerase: uxaC.
* Pyridoxine <=> Pyridoxal. Pyridoxine + NADP+ <=> Pyridoxal + NADPH + H+ (R01708, EC 1.1.1.65). Catalysed by pyridoxine 4-dehydrogenase: JJJ10_05145.
* Pyridoxamine <=> Pyridoxal. Pyridoxamine + H2O + Oxygen <=> Pyridoxal + Ammonia + Hydrogen peroxide (R01710, EC 1.4.3.5). Catalysed by pyridoxamine 5'-phosphate oxidase: pdxH (JJJ10_12645).
* Pyridoxine <=> Pyridoxal. Pyridoxine + Oxygen <=> Pyridoxal + Hydrogen peroxide (R01711, EC 1.4.3.5). Catalysed by pyridoxamine 5'-phosphate oxidase: pdxH.
* L-Homoserine <=> O-Phospho-L-homoserine. ATP + L-Homoserine <=> ADP + O-Phospho-L-homoserine (R01771, EC 2.7.1.39). Catalysed by homoserine kinase: thrB (JJJ10_23830).
* O-Phospho-L-homoserine <=> L-Threonine. O-Phospho-L-homoserine + H2O <=> L-Threonine + Orthophosphate (R01466, EC 4.2.3.1). Catalysed by threonine synthase: thrC (JJJ10_23825).
* L-Threonine <=> Glycine. L-Threonine <=> Glycine + Acetaldehyde (R00751, EC 4.1.2.48). Catalysed by threonine aldolase: ltaE (JJJ10_18670).
* L-Homoserine <=> L-Aspartate 4-semialdehyde. L-Homoserine + NAD+ <=> L-Aspartate 4-semialdehyde + NADH + H+ (R01773, EC 1.1.1.3). Catalysed by bifunctional aspartokinase / homoserine dehydrogenase 1: thrA; bifunctional aspartokinase / homoserine dehydrogenase 2: JJJ10_27025.
* L-Homoserine <=> L-Aspartate 4-semialdehyde. L-Homoserine + NADP+ <=> L-Aspartate 4-semialdehyde + NADPH + H+ (R01775, EC 1.1.1.3). Catalysed by bifunctional aspartokinase / homoserine dehydrogenase 1: thrA; bifunctional aspartokinase / homoserine dehydrogenase 2: JJJ10_27025.
* L-Homoserine <=> O-Succinyl-L-homoserine. Succinyl-CoA + L-Homoserine <=> CoA + O-Succinyl-L-homoserine (R01777, EC 2.3.1.46). Catalysed by homoserine O-succinyltransferase/O-acetyltransferase: metA (JJJ10_26195).
* Pectin <=> Pectate. Pectin + n H2O <=> n Methanol + Pectate (R02362, EC 3.1.1.11). Catalysed by pectinesterase: JJJ10_19260.
* Pectate <=> Digalacturonate. Pectate + H2O <=> Digalacturonate + Pectate (R02360, EC 3.2.1.15). Catalysed by polygalacturonase: JJJ10_21980.
* Pectate <=> 4-(4-Deoxy-alpha-D-gluc-4-enuronosyl)-D-galacturonate. Pectate <=> 4-(4-Deoxy-alpha-D-gluc-4-enuronosyl)-D-galacturonate + Pectate (R02361, EC 4.2.2.2, 4.2.2.9). Catalysed by pectate lyase: JJJ10_17700; pectate disaccharide-lyase: JJJ10_27690.
* 4-(4-Deoxy-alpha-D-gluc-4-enuronosyl)-D-galacturonate <=> 5-Dehydro-4-deoxy-D-glucuronate. 4-(4-Deoxy-alpha-D-gluc-4-enuronosyl)-D-galacturonate <=> 2 5-Dehydro-4-deoxy-D-glucuronate (R04382, EC 4.2.2.6). Catalysed by oligogalacturonide lyase: JJJ10_05175, JJJ10_05210.
* L-Rhamnose <=> L-Rhamnulose (R02437, EC 5.3.1.14). Catalysed by L-rhamnose isomerase: rhaA (JJJ10_27170).
* L-Rhamnulose <=> L-Rhamnulose 1-phosphate. ATP + L-Rhamnulose <=> ADP + L-Rhamnulose 1-phosphate (R03014, EC 2.7.1.5). Catalysed by rhamnulokinase: rhaB (JJJ10_27165).
* L-Rhamnulose 1-phosphate <=> (S)-Lactaldehyde + Glycerone phosphate. L-Rhamnulose 1-phosphate <=> Glycerone phosphate + (S)-Lactaldehyde (R02263, EC 4.1.2.19). Catalysed by rhamnulose-1-phosphate aldolase: rhaD (JJJ10_27175).
* (S)-Lactaldehyde <=> (S)-Lactate. (S)-Lactaldehyde + NAD+ + H2O <=> (S)-Lactate + NADH + H+ (R01446, EC 1.2.1.22). Catalysed by lactaldehyde dehydrogenase / glycolaldehyde dehydrogenase: aldA.
* (S)-Lactate <=> Pyruvate. (S)-Lactate + NAD+ <=> Pyruvate + NADH + H+ (R00703, EC 1.1.1.27). Catalysed by L-lactate dehydrogenase: JJJ10_13435.
* L-Rhamnonate <=> 2-Dehydro-3-deoxy-L-rhamnonate. L-Rhamnonate <=> 2-Dehydro-3-deoxy-L-rhamnonate + H2O (R03774, EC 4.2.1.90). Catalysed by L-rhamnonate dehydratase: rhmD (JJJ10_08350).
* 2-Dehydro-3-deoxy-L-rhamnonate <=> (S)-Lactaldehyde. 2-Dehydro-3-deoxy-L-rhamnonate <=> (S)-Lactaldehyde + Pyruvate (R02261, EC 4.1.2.53). Catalysed by 2-dehydro-3-deoxy-L-rhamnonate aldolase: yfaU (JJJ10_08360).
* D-Mannonate <=> D-Fructuronate. D-Mannonate + NAD+ <=> D-Fructuronate + NADH + H+ (R02454, EC 1.1.1.57). Catalysed by fructuronate reductase: JJJ10_13150, JJJ10_22455.
* 4-Hydroxyphenylacetate <=> 3,4-Dihydroxyphenylacetate. 4-Hydroxyphenylacetate + Oxygen + NADH + H+ <=> 3,4-Dihydroxyphenylacetate + NAD+ + H2O (R02698, EC 1.14.14.9). Catalysed by 4-hydroxyphenylacetate 3-monooxygenase: JJJ10_13550, hpaB (JJJ10_24255); flavin reductase (NADH): JJJ10_24260.
* N-Succinyl-LL-2,6-diaminoheptanedioate <=> LL-2,6-Diaminoheptanedioate. N-Succinyl-LL-2,6-diaminoheptanedioate + H2O <=> Succinate + LL-2,6-Diaminoheptanedioate (R02734, EC 3.5.1.18). Catalysed by succinyl-diaminopimelate desuccinylase: dapE (JJJ10_07475), JJJ10_14050.
* LL-2,6-Diaminoheptanedioate <=> meso-2,6-Diaminoheptanedioate (R02735, EC 5.1.1.7). Catalysed by diaminopimelate epimerase: dapF (JJJ10_26630).
* meso-2,6-Diaminoheptanedioate <=> L-Lysine. meso-2,6-Diaminoheptanedioate <=> L-Lysine + CO2 (R00451, EC 4.1.1.20). Catalysed by diaminopimelate decarboxylase: lysA (JJJ10_05250).
* Oxamate + Carbamoyl phosphate <=> Oxalureate. Carbamoyl phosphate + Oxamate <=> Orthophosphate + Oxalureate (R02937, EC 2.1.3.5). Catalysed by oxamate carbamoyltransferase: JJJ10_17750; oxamate carbamoyltransferase subunit AllF: JJJ10_20950; oxamate carbamoyltransferase subunit AllG: JJJ10_20945; oxamate carbamoyltransferase subunit AllH: JJJ10_20940.
* L-Fucose <=> L-Fuculose (R03163, EC 5.3.1.25, 5.3.1.3). Catalysed by L-fucose/D-arabinose isomerase: fucI (JJJ10_05675).
* L-Fuculose <=> L-Fuculose 1-phosphate. ATP + L-Fuculose <=> ADP + L-Fuculose 1-phosphate (R03241, EC 2.7.1.51). Catalysed by L-fuculokinase: fucK (JJJ10_05670).
* L-Fuculose 1-phosphate <=> (S)-Lactaldehyde + Glycerone phosphate. L-Fuculose 1-phosphate <=> Glycerone phosphate + (S)-Lactaldehyde (R02262, EC 4.1.2.17). Catalysed by L-fuculose-phosphate aldolase: fucA (JJJ10_05685).
* D-Fructose <=> D-Fructose 1-phosphate. Protein N(pi)-phospho-L-histidine + D-Fructose <=> Protein histidine + D-Fructose 1-phosphate (R03232, EC 2.7.1.202). Catalysed by fructose PTS system EIIA component: JJJ10_00480; fructose PTS system EIIB component: JJJ10_00485, JJJ10_12230; fructose PTS system EIIBC or EIIC component: JJJ10_00490, JJJ10_03115, fruA (JJJ10_08610), JJJ10_12225, JJJ10_27140.
* 2-Carboxy-2,5-dihydro-5-oxofuran-2-acetate <=> 3-Carboxy-cis,cis-muconate (R03307, EC 5.5.1.2). Catalysed by 3-carboxy-cis,cis-muconate cycloisomerase: JJJ10_12915.
* 2-Carboxy-2,5-dihydro-5-oxofuran-2-acetate <=> 2-Oxo-2,3-dihydrofuran-5-acetate. 2-Carboxy-2,5-dihydro-5-oxofuran-2-acetate <=> 2-Oxo-2,3-dihydrofuran-5-acetate + CO2 (R03470, EC 4.1.1.44). Catalysed by 4-carboxymuconolactone decarboxylase: pcaC (JJJ10_12925), JJJ10_13850, JJJ10_14160, JJJ10_16915, JJJ10_27020.
* D-Allose <=> D-Allose 6-phosphate. ATP + D-Allose <=> ADP + D-Allose 6-phosphate (R03576, EC 2.7.1.55). Catalysed by allose kinase: alsK (JJJ10_25720).
* D-Allose 6-phosphate <=> D-Allulose 6-phosphate (R09030, EC 5.3.1.6). Catalysed by ribose 5-phosphate isomerase B: rpiB.
* D-Allulose 6-phosphate <=> D-Fructose 6-phosphate (R09031, EC 5.1.3.-). Catalysed by D-allulose-6-phosphate 3-epimerase: JJJ10_04935, rpe (JJJ10_25715).
* Geraniol <=> Geranial. Geraniol + NADP+ <=> Geranial + NADPH + H+ (R03581, EC 1.1.1.183). Catalysed by alcohol/geraniol dehydrogenase (NADP+): JJJ10_24745.
* 7-Methyl-3-oxo-6-octenoyl-CoA <=> 5-Methylhex-4-enoyl-CoA + Acetyl-CoA. 7-Methyl-3-oxo-6-octenoyl-CoA + CoA <=> 5-Methylhex-4-enoyl-CoA + Acetyl-CoA (R08091, EC 2.3.1.16). Catalysed by acetyl-CoA acyltransferase: fadI, fadA.
* (2E)-5-Methylhexa-2,4-dienoyl-CoA <=> 3-Hydroxy-5-methylhex-4-enoyl-CoA. (2E)-5-Methylhexa-2,4-dienoyl-CoA + H2O <=> 3-Hydroxy-5-methylhex-4-enoyl-CoA (R08093, EC 4.2.1.17). Catalysed by enoyl-CoA hydratase: JJJ10_15235; 3-hydroxyacyl-CoA dehydrogenase / enoyl-CoA hydratase / 3-hydroxybutyryl-CoA epimerase: fadJ; 3-hydroxyacyl-CoA dehydrogenase / enoyl-CoA hydratase / 3-hydroxybutyryl-CoA epimerase / enoyl-CoA isomerase: fadB.
* 3-Hydroxy-5-methylhex-4-enoyl-CoA <=> 5-Methyl-3-oxo-4-hexenoyl-CoA. 3-Hydroxy-5-methylhex-4-enoyl-CoA + NAD+ <=> 5-Methyl-3-oxo-4-hexenoyl-CoA + NADH + H+ (R08094, EC 1.1.1.35). Catalysed by 3-hydroxyacyl-CoA dehydrogenase / enoyl-CoA hydratase / 3-hydroxybutyryl-CoA epimerase: fadJ; 3-hydroxyacyl-CoA dehydrogenase / enoyl-CoA hydratase / 3-hydroxybutyryl-CoA epimerase / enoyl-CoA isomerase: fadB.
* 5-Methyl-3-oxo-4-hexenoyl-CoA <=> 3-Methylcrotonyl-CoA. 5-Methyl-3-oxo-4-hexenoyl-CoA + CoA <=> 3-Methylcrotonyl-CoA + Acetyl-CoA (R08095, EC 2.3.1.16). Catalysed by acetyl-CoA acyltransferase: fadI, fadA.
* 4-Hydroxyphenylglyoxylate <=> 4-Hydroxybenzaldehyde. 4-Hydroxyphenylglyoxylate <=> 4-Hydroxybenzaldehyde + CO2 (R02672, EC 4.1.1.7). Catalysed by benzoylformate decarboxylase: JJJ10_15330.
* O-Phospho-L-serine <=> 3-Phosphonooxypyruvate. O-Phospho-L-serine + 2-Oxoglutarate <=> 3-Phosphonooxypyruvate + L-Glutamate (R04173, EC 2.6.1.52). Catalysed by phosphoserine aminotransferase: serC (JJJ10_18480).
* 2,3,4,5-Tetrahydrodipicolinate <=> (2S,4S)-4-Hydroxy-2,3,4,5-tetrahydrodipicolinate. 2,3,4,5-Tetrahydrodipicolinate + NAD+ + H2O <=> (2S,4S)-4-Hydroxy-2,3,4,5-tetrahydrodipicolinate + NADH + H+ (R04198, EC 1.17.1.8). Catalysed by 4-hydroxy-tetrahydrodipicolinate reductase: dapB (JJJ10_23620).
* 2,3,4,5-Tetrahydrodipicolinate <=> (2S,4S)-4-Hydroxy-2,3,4,5-tetrahydrodipicolinate. 2,3,4,5-Tetrahydrodipicolinate + NADP+ + H2O <=> (2S,4S)-4-Hydroxy-2,3,4,5-tetrahydrodipicolinate + NADPH + H+ (R04199, EC 1.17.1.8). Catalysed by 4-hydroxy-tetrahydrodipicolinate reductase: dapB.
* 3-Chloro-cis,cis-muconate <=> Protoanemonin. 3-Chloro-cis,cis-muconate <=> Protoanemonin + Hydrochloric acid + CO2 (R05390, EC 5.5.1.1). Catalysed by muconate cycloisomerase: JJJ10_14665.
* Protoanemonin <=> cis-Acetylacrylate. Protoanemonin + H2O <=> cis-Acetylacrylate (R05510, EC 3.1.1.45). Catalysed by carboxymethylenebutenolidase: JJJ10_26535.
* 2,3,4,5-Tetrahydrodipicolinate <=> N-Succinyl-2-L-amino-6-oxoheptanedioate. Succinyl-CoA + 2,3,4,5-Tetrahydrodipicolinate + H2O <=> CoA + N-Succinyl-2-L-amino-6-oxoheptanedioate (R04365, EC 2.3.1.117). Catalysed by 2,3,4,5-tetrahydropyridine-2,6-dicarboxylate N-succinyltransferase: dapD (JJJ10_22895).
* N-Succinyl-LL-2,6-diaminoheptanedioate <=> N-Succinyl-2-L-amino-6-oxoheptanedioate. N-Succinyl-LL-2,6-diaminoheptanedioate + 2-Oxoglutarate <=> N-Succinyl-2-L-amino-6-oxoheptanedioate + L-Glutamate (R04475, EC 2.6.1.17). Catalysed by acetylornithine/N-succinyldiaminopimelate aminotransferase: JJJ10_02035.
* cis-4-Carboxymethylenebut-2-en-4-olide <=> 2-Maleylacetate. cis-4-Carboxymethylenebut-2-en-4-olide + H2O <=> 2-Maleylacetate (R03893, EC 3.1.1.45). Catalysed by carboxymethylenebutenolidase: JJJ10_26535.
* 4-Methylmuconolactone <=> 3-Methyl-cis,cis-hexadienedioate (R05300, EC 5.5.1.1). Catalysed by muconate cycloisomerase: JJJ10_14665.
* trans-3-Chloro-2-propene-1-ol <=> trans-3-Chloroallyl aldehyde. trans-3-Chloro-2-propene-1-ol + NAD+ <=> trans-3-Chloroallyl aldehyde + NADH + H+ (R05233, EC 1.1.1.1). Catalysed by alcohol dehydrogenase: fucO; S-(hydroxymethyl)glutathione dehydrogenase / alcohol dehydrogenase: JJJ10_15090; acetaldehyde dehydrogenase / alcohol dehydrogenase: adhE; alcohol dehydrogenase, propanol-preferring: adhP.
* cis-3-Chloro-2-propene-1-ol <=> cis-3-Chloroallyl aldehyde. cis-3-Chloro-2-propene-1-ol + NAD+ <=> cis-3-Chloroallyl aldehyde + NADH + H+ (R05234, EC 1.1.1.1). Catalysed by alcohol dehydrogenase: fucO; S-(hydroxymethyl)glutathione dehydrogenase / alcohol dehydrogenase: JJJ10_15090; acetaldehyde dehydrogenase / alcohol dehydrogenase: adhE; alcohol dehydrogenase, propanol-preferring: adhP.
* Phenylacetaldehyde <=> Phenylacetic acid. Phenylacetaldehyde + NAD+ + H2O <=> Phenylacetic acid + NADH + H+ (R02536, EC 1.2.1.39). Catalysed by phenylacetaldehyde dehydrogenase: JJJ10_15480.
* Benzoylacetyl-CoA <=> Benzoyl-CoA. Benzoylacetyl-CoA + CoA <=> Benzoyl-CoA + Acetyl-CoA (R05506, EC 2.3.1.16). Catalysed by acetyl-CoA acyltransferase: fadI, fadA.
* 3-(2,3-Dihydroxyphenyl)propanoate <=> 2-Hydroxy-6-oxonona-2,4-diene-1,9-dioate. 3-(2,3-Dihydroxyphenyl)propanoate + Oxygen <=> 2-Hydroxy-6-oxonona-2,4-diene-1,9-dioate (R04376, EC 1.13.11.16). Catalysed by 2,3-dihydroxyphenylpropionate 1,2-dioxygenase: mhpB.
* 3-(3-Hydroxyphenyl)propanoic acid <=> 3-(2,3-Dihydroxyphenyl)propanoate. 3-(3-Hydroxyphenyl)propanoic acid + Oxygen + NADH + H+ <=> 3-(2,3-Dihydroxyphenyl)propanoate + H2O + NAD+ (R06786, EC 1.14.13.127). Catalysed by 3-(3-hydroxy-phenyl)propionate hydroxylase: JJJ10_12055.
* 4-Chlorocatechol <=> 3-Chloro-cis,cis-muconate. 4-Chlorocatechol + Oxygen <=> 3-Chloro-cis,cis-muconate (R04258, EC 1.13.11.1). Catalysed by catechol 1,2-dioxygenase: catA.
* Lactoyl-CoA <=> (S)-Lactate. Lactoyl-CoA + Acetate <=> (S)-Lactate + Acetyl-CoA (R05508, EC 2.8.3.1). Catalysed by propionate CoA-transferase: JJJ10_04910.
* cis-2-Chloro-4-carboxymethylenebut-2-en-1,4-olide <=> 2-Chloromaleylacetate. cis-2-Chloro-4-carboxymethylenebut-2-en-1,4-olide + H2O <=> 2-Chloromaleylacetate (R05511, EC 3.1.1.45). Catalysed by carboxymethylenebutenolidase: JJJ10_26535.
* trans-4-Carboxymethylenebut-2-en-4-olide <=> 2-Maleylacetate. trans-4-Carboxymethylenebut-2-en-4-olide + H2O <=> 2-Maleylacetate (R06838, EC 3.1.1.45). Catalysed by carboxymethylenebutenolidase: JJJ10_26535.
* Urea-1-carboxylate <=> CO2. Urea-1-carboxylate + H2O <=> 2 CO2 + 2 Ammonia (R00005, EC 3.5.1.54). Catalysed by allophanate hydrolase: atzF (JJJ10_14380).
* D-Mannonate <=> 2-Dehydro-3-deoxy-D-gluconate. D-Mannonate <=> 2-Dehydro-3-deoxy-D-gluconate + H2O (R05606, EC 4.2.1.8). Catalysed by mannonate dehydratase: uxuA (JJJ10_04970), uxuA (JJJ10_22450); mannonate dehydratase: rspA (JJJ10_13135).
* N-Cyclohexylformamide <=> Cyclohexyl isocyanide. N-Cyclohexylformamide <=> Cyclohexyl isocyanide + H2O (R05771, EC 4.2.1.103). Catalysed by cyclohexyl-isocyanide hydratase: JJJ10_22360.
* 2,5-Dichloro-carboxymethylenebut-2-en-4-olide <=> 2,5-Dichloro-4-oxohex-2-enedioate. 2,5-Dichloro-carboxymethylenebut-2-en-4-olide + H2O <=> 2,5-Dichloro-4-oxohex-2-enedioate (R06835, EC 3.1.1.45). Catalysed by carboxymethylenebutenolidase: JJJ10_26535.
* 1-Hydroxymethylnaphthalene <=> 1-Naphthaldehyde. 1-Hydroxymethylnaphthalene + NAD+ <=> 1-Naphthaldehyde + NADH + H+ (R06917, EC 1.1.1.1). Catalysed by alcohol dehydrogenase: fucO; S-(hydroxymethyl)glutathione dehydrogenase / alcohol dehydrogenase: JJJ10_15090; acetaldehyde dehydrogenase / alcohol dehydrogenase: adhE; alcohol dehydrogenase, propanol-preferring: adhP.
* (2-Naphthyl)methanol <=> 2-Naphthaldehyde. (2-Naphthyl)methanol + NAD+ <=> 2-Naphthaldehyde + NADH + H+ (R06927, EC 1.1.1.1). Catalysed by alcohol dehydrogenase: fucO; S-(hydroxymethyl)glutathione dehydrogenase / alcohol dehydrogenase: JJJ10_15090; acetaldehyde dehydrogenase / alcohol dehydrogenase: adhE; alcohol dehydrogenase, propanol-preferring: adhP.
* 2-Phenylacetamide <=> Phenylacetic acid. 2-Phenylacetamide + H2O <=> Phenylacetic acid + Ammonia (R02540, EC 3.5.1.4). Catalysed by amidase: JJJ10_20480, JJJ10_24400.
* alpha-Oxo-benzeneacetic acid <=> Benzaldehyde. alpha-Oxo-benzeneacetic acid <=> Benzaldehyde + CO2 (R01764, EC 4.1.1.7). Catalysed by benzoylformate decarboxylase: JJJ10_15330.
* Benzamide <=> Benzoate. Benzamide + H2O <=> Benzoate + Ammonia (R05590, EC 3.5.1.4). Catalysed by amidase: JJJ10_20480, JJJ10_24400.
* Trinitrotoluene <=> 4-Hydroxylamino-2,6-dinitrotoluene. Trinitrotoluene + 2 NADPH + 2 H+ <=> 4-Hydroxylamino-2,6-dinitrotoluene + 2 NADP+ + H2O (R08014, EC 1.-.-.-). Catalysed by nitroreductase: nfsA (JJJ10_18775); nitroreductase / dihydropteridine reductase: nfsB (JJJ10_20570); N-ethylmaleimide reductase: JJJ10_04260, JJJ10_12580.
* Trinitrotoluene <=> 4-Hydroxylamino-2,6-dinitrotoluene. Trinitrotoluene + 2 NADH + 2 H+ <=> 4-Hydroxylamino-2,6-dinitrotoluene + 2 NAD+ + H2O (R08017, EC 1.-.-.-). Catalysed by nitroreductase: nfsA; nitroreductase / dihydropteridine reductase: nfsB; N-ethylmaleimide reductase: JJJ10_04260, JJJ10_12580.
* Trinitrotoluene <=> 2-Hydroxylamino-4,6-dinitrotoluene. Trinitrotoluene + 2 NADH + 2 H+ <=> 2-Hydroxylamino-4,6-dinitrotoluene + 2 NAD+ + H2O (R08042, EC 1.-.-.-). Catalysed by nitroreductase: nfsA; nitroreductase / dihydropteridine reductase: nfsB; N-ethylmaleimide reductase: JJJ10_04260, JJJ10_12580.
* Nerol <=> cis-Citral. Nerol + NADP+ <=> cis-Citral + NADPH + H+ (R08083, EC 1.1.1.183). Catalysed by alcohol/geraniol dehydrogenase (NADP+): JJJ10_24745.
* 2-Fluorobenzoate <=> 2-Fluorocyclohexadiene-cis,cis-1,2-diol-1-carboxylate. 2-Fluorobenzoate + NADH + H+ + Oxygen <=> 2-Fluorocyclohexadiene-cis,cis-1,2-diol-1-carboxylate + NAD+ (R08100, EC 1.14.12.10). Catalysed by benzoate/toluate 1,2-dioxygenase subunit alpha: JJJ10_14650; benzoate/toluate 1,2-dioxygenase subunit beta: benB; benzoate/toluate 1,2-dioxygenase reductase component: JJJ10_14640.
* 2-Fluorobenzoate <=> 6-Fluorocyclohexadiene-cis,cis-1,2-diol-1-carboxylate. 2-Fluorobenzoate + NADH + H+ + Oxygen <=> 6-Fluorocyclohexadiene-cis,cis-1,2-diol-1-carboxylate + NAD+ (R08101, EC 1.14.12.10). Catalysed by benzoate/toluate 1,2-dioxygenase subunit alpha: JJJ10_14650; benzoate/toluate 1,2-dioxygenase subunit beta: benB; benzoate/toluate 1,2-dioxygenase reductase component: JJJ10_14640.
* 3-Fluorocatechol <=> 2-Fluoro-cis,cis-muconate. 3-Fluorocatechol + Oxygen <=> 2-Fluoro-cis,cis-muconate (R08114, EC 1.13.11.1). Catalysed by catechol 1,2-dioxygenase: catA.
* 5-Fluoromuconolactone <=> 2-Maleylacetate. 5-Fluoromuconolactone + H2O <=> 2-Maleylacetate + Hydrofluoric acid (R08120, EC 3.1.1.45). Catalysed by carboxymethylenebutenolidase: JJJ10_26535.
* 4-Fluorocatechol <=> 3-Fluoro-cis,cis-muconate. 4-Fluorocatechol + Oxygen <=> 3-Fluoro-cis,cis-muconate (R08115, EC 1.13.11.1). Catalysed by catechol 1,2-dioxygenase: catA.
* 3-Fluoro-cis,cis-muconate <=> 4-Fluoromuconolactone (R08116, EC 5.5.1.1). Catalysed by muconate cycloisomerase: JJJ10_14665.
* 4-Fluoromuconolactone <=> 2-Maleylacetate. 4-Fluoromuconolactone + H2O <=> 2-Maleylacetate + Hydrofluoric acid (R08121, EC 3.1.1.45). Catalysed by carboxymethylenebutenolidase: JJJ10_26535.
* 3-Fluorobenzoate <=> 3-Fluorocyclohexadiene-cis,cis-1,2-diol-1-carboxylate. 3-Fluorobenzoate + NADH + Oxygen + H+ <=> 3-Fluorocyclohexadiene-cis,cis-1,2-diol-1-carboxylate + NAD+ (R08108, EC 1.14.12.10). Catalysed by benzoate/toluate 1,2-dioxygenase subunit alpha: JJJ10_14650; benzoate/toluate 1,2-dioxygenase subunit beta: benB; benzoate/toluate 1,2-dioxygenase reductase component: JJJ10_14640.
* 3-Fluorocyclohexadiene-cis,cis-1,2-diol-1-carboxylate <=> 3-Fluorocatechol. 3-Fluorocyclohexadiene-cis,cis-1,2-diol-1-carboxylate + NAD+ <=> 3-Fluorocatechol + NADH + CO2 + H+ (R08111, EC 1.3.1.25). Catalysed by dihydroxycyclohexadiene carboxylate dehydrogenase: JJJ10_14635.
* 3-Fluorobenzoate <=> 5-Fluorocyclohexadiene-cis,cis-1,2-diol-1-carboxylate. 3-Fluorobenzoate + NADH + H+ + Oxygen <=> 5-Fluorocyclohexadiene-cis,cis-1,2-diol-1-carboxylate + NAD+ (R08109, EC 1.14.12.10). Catalysed by benzoate/toluate 1,2-dioxygenase subunit alpha: JJJ10_14650; benzoate/toluate 1,2-dioxygenase subunit beta: benB; benzoate/toluate 1,2-dioxygenase reductase component: JJJ10_14640.
* 5-Fluorocyclohexadiene-cis,cis-1,2-diol-1-carboxylate <=> 4-Fluorocatechol. 5-Fluorocyclohexadiene-cis,cis-1,2-diol-1-carboxylate + NAD+ <=> 4-Fluorocatechol + NADH + CO2 + H+ (R08112, EC 1.3.1.25). Catalysed by dihydroxycyclohexadiene carboxylate dehydrogenase: JJJ10_14635.
* 4-Fluorobenzoate <=> 4-Fluorocyclohexadiene-cis,cis-1,2-diol-1-carboxylate. 4-Fluorobenzoate + NADH + H+ + Oxygen <=> 4-Fluorocyclohexadiene-cis,cis-1,2-diol-1-carboxylate + NAD+ (R08110, EC 1.14.12.10). Catalysed by benzoate/toluate 1,2-dioxygenase subunit alpha: JJJ10_14650; benzoate/toluate 1,2-dioxygenase subunit beta: benB; benzoate/toluate 1,2-dioxygenase reductase component: JJJ10_14640.
* 4-Fluorocyclohexadiene-cis,cis-1,2-diol-1-carboxylate <=> 4-Fluorocatechol. 4-Fluorocyclohexadiene-cis,cis-1,2-diol-1-carboxylate + NAD+ <=> 4-Fluorocatechol + NADH + CO2 + H+ (R08113, EC 1.3.1.25). Catalysed by dihydroxycyclohexadiene carboxylate dehydrogenase: JJJ10_14635.
* Tetrachlorocatechol <=> Tetrachloro-cis,cis-muconate. Tetrachlorocatechol + Oxygen <=> Tetrachloro-cis,cis-muconate (R09134, EC 1.13.11.1). Catalysed by catechol 1,2-dioxygenase: catA.
* 2,3,5-Trichlorodienelactone <=> 2,3,5-Trichloromaleylacetate. 2,3,5-Trichlorodienelactone + H2O <=> 2,3,5-Trichloromaleylacetate (R09136, EC 3.1.1.45). Catalysed by carboxymethylenebutenolidase: JJJ10_26535.
* 3-Chloro-2-methyldienelactone <=> 3-Chloro-2-methylmaleylacetate. 3-Chloro-2-methyldienelactone + H2O <=> 3-Chloro-2-methylmaleylacetate (R09220, EC 3.1.1.45). Catalysed by carboxymethylenebutenolidase: JJJ10_26535.
* 2-Chloro-5-methyl-cis-dienelactone <=> 2-Chloro-5-methylmaleylacetate. 2-Chloro-5-methyl-cis-dienelactone + H2O <=> 2-Chloro-5-methylmaleylacetate (R09222, EC 3.1.1.45). Catalysed by carboxymethylenebutenolidase: JJJ10_26535.
* Gallate <=> 1,2,3-Trihydroxybenzene. Gallate <=> 1,2,3-Trihydroxybenzene + CO2 (R03247, EC 4.1.1.59). Catalysed by gallate decarboxylase subunit C: JJJ10_04830, JJJ10_09815, JJJ10_21390.
* (R)-Lactate <=> Methylglyoxal. (R)-Lactate <=> Methylglyoxal + H2O (R09796, EC 4.2.1.130). Catalysed by D-lactate dehydratase / protein deglycase: hchA (JJJ10_09865).
* 1D-chiro-Inositol <=> 1-Keto-D-chiro-inositol. 1D-chiro-Inositol + NAD+ <=> 1-Keto-D-chiro-inositol + NADH + H+ (R09951, EC 1.1.1.369). Catalysed by myo-inositol 2-dehydrogenase / D-chiro-inositol 1-dehydrogenase: JJJ10_20810, JJJ10_24785.
* 1-Keto-D-chiro-inositol <=> 2,4,6/3,5-Pentahydroxycyclohexanone (R09952, EC 5.3.99.11). Catalysed by 2-keto-myo-inositol isomerase: JJJ10_24815.
* Methanesulfonic acid <=> Sulfite. Methanesulfonic acid + Reduced FMN + Oxygen <=> FMN + Sulfite + H2O + Formaldehyde (R10206, EC 1.14.14.34, 1.14.14.5). Catalysed by FMN reductase: ssuE (JJJ10_18340); alkanesulfonate monooxygenase: ssuD (JJJ10_05700), JJJ10_12115.
* 2-Amino-2-deoxy-D-gluconate <=> D-Glucosaminate-6-phosphate. 2-Amino-2-deoxy-D-gluconate + Protein N(pi)-phospho-L-histidine <=> D-Glucosaminate-6-phosphate + Protein histidine (R10407, EC 2.7.1.203). Catalysed by D-glucosaminate PTS system EIIA component: JJJ10_04760; D-glucosaminate PTS system EIIB component: JJJ10_04755; D-glucosaminate PTS system EIIC component: JJJ10_04750; D-glucosaminate PTS system EIID component: JJJ10_04745.
* D-Glucosaminate-6-phosphate <=> 2-Dehydro-3-deoxy-6-phospho-D-gluconate. D-Glucosaminate-6-phosphate <=> 2-Dehydro-3-deoxy-6-phospho-D-gluconate + Ammonia (R10408, EC 4.3.1.29). Catalysed by D-glucosaminate-6-phosphate ammonia-lyase: dgaE (JJJ10_04740).
* 2,6-Dihydroxybenzoate <=> Resorcinol. 2,6-Dihydroxybenzoate <=> Resorcinol + CO2 (R11353, EC 4.1.1.103). Catalysed by gamma-resorcylate decarboxylase: JJJ10_26780.
* Oxamate <=> Ammonia + Oxalate. Oxamate + H2O <=> Oxalate + Ammonia (R11617, EC 3.5.1.126). Catalysed by oxamate amidohydrolase: hpxW (JJJ10_17740).
* 3,24-Dioxocholest-4-en-26-oyl-CoA <=> 3-Oxochol-4-en-24-oyl-CoA. 3,24-Dioxocholest-4-en-26-oyl-CoA + CoA <=> 3-Oxochol-4-en-24-oyl-CoA + Propanoyl-CoA (R13467, EC 2.3.1.16). Catalysed by acetyl-CoA acyltransferase: fadI, fadA.
* 3,22-Dioxochol-4-en-24-oyl-CoA <=> 3-Oxopregnene-20-carboxyl-CoA. 3,22-Dioxochol-4-en-24-oyl-CoA + CoA <=> 3-Oxopregnene-20-carboxyl-CoA + Acetyl-CoA (R13471, EC 2.3.1.16). Catalysed by acetyl-CoA acyltransferase: fadI, fadA.
* 3-[(3aS,4S,5R,7aS)-5-Hydroxy-7a-methyl-1-oxooctahydro-1H-inden-4-yl]-3-oxopropanoyl-CoA <=> (3aS,4S,5R,7aS)-5-Hydroxy-7a-methyl-1-oxooctahydro-1H-indene-4-carboxyl-CoA + Acetyl-CoA. 3-[(3aS,4S,5R,7aS)-5-Hydroxy-7a-methyl-1-oxooctahydro-1H-inden-4-yl]-3-oxopropanoyl-CoA + CoA <=> (3aS,4S,5R,7aS)-5-Hydroxy-7a-methyl-1-oxooctahydro-1H-indene-4-carboxyl-CoA + Acetyl-CoA (R13479, EC 2.3.1.16). Catalysed by acetyl-CoA acyltransferase: fadI, fadA.
* 9-Carboxy-6-methyl-3,7-dioxononanoyl-CoA <=> 7-Carboxy-4-methyl-5-oxoheptanoyl-CoA. 9-Carboxy-6-methyl-3,7-dioxononanoyl-CoA + CoA <=> 7-Carboxy-4-methyl-5-oxoheptanoyl-CoA + Acetyl-CoA (R13483, EC 2.3.1.16). Catalysed by acetyl-CoA acyltransferase: fadI, fadA.
* Guanidine <=> Carboxyguanidine. ATP + Guanidine + HCO3- <=> ADP + Orthophosphate + Carboxyguanidine (R13626, EC 6.3.4.26). Catalysed by urea/guanidine carboxylase: uca (JJJ10_14385).
* Carboxyguanidine <=> Urea-1-carboxylate. Carboxyguanidine + H2O <=> Urea-1-carboxylate + Ammonia (R13628, EC 3.5.1.140). Catalysed by carboxyguanidine deiminase: JJJ10_14395; carboxyguanidine deiminase: JJJ10_14390.

Other genes on the map:
* fucU (JJJ10_05665): L-fucose mutarotase [K02431; EC 5.1.3.29]
* fdx (JJJ10_07215): ISC system 2Fe-2S type ferredoxin [K04755]
* JJJ10_05235: cupin domain-containing protein [K26933; EC 4.2.99.25]

The pathway described above: Microbial metabolism in diverse environments - Klebsiella grimontii
KEGG pathway kgr01120

Modules complete in this genome:
* Pentose phosphate pathway (Pentose phosphate cycle) (M00004)
* Pentose phosphate pathway, oxidative phase, glucose-6P => ribulose-5P (M00006)
* Pentose phosphate pathway, non-oxidative phase, fructose-6P => ribose-5P (M00007)
* Entner-Doudoroff pathway, glucose-6P => glyceraldehyde-3P + pyruvate (M00008)
* Assimilatory sulfate reduction, sulfate => H2S (M00176)
* Homoprotocatechuate degradation, homoprotocatechuate => 2-oxohept-3-enedioate (M00533)
* Ascorbate degradation, ascorbate => D-xylulose-5P (M00550)
* Assimilatory nitrate reduction, nitrate => ammonia (M00531)
* Dissimilatory nitrate reduction, nitrate => ammonia (M00530)
* Benzoate degradation, benzoate => catechol / methylbenzoate => methylcatechol (M00551)
* Catechol ortho-cleavage, catechol => 3-oxoadipate (M00568)
* Galacturonate degradation, bacteria, galacturonate => pyruvate + glyceraldehyde-3P (M00631)
* Phosphate acetyltransferase-acetate kinase pathway, acetyl-CoA => acetate (M00579)
* CAM (Crassulacean acid metabolism), dark (M00168)
* Nitrogen fixation, nitrogen => ammonia (M00175)
* Phenylacetate degradation, phenylaxetate => acetyl-CoA/succinyl-CoA (M00878)
